Beta-Alanine metabolism in Homo sapiens
Subsystem of Recon3D (esig626/Metabolic_Networks), a genome-scale metabolic model of Homo sapiens. It holds 14 reactions and 22 genes.

- H2O + 3-Hydroxypropanoyl Coenzyme A -> H+ + CoA + 3-Hydroxypropionate in the cytosol. 3-Hydroxyisobutyryl-Coenzyme A Hydrolase (EC 3.1.2.4), encoded by HIBCH or HIBCH. PMID 8824301.
- H2O + NAD+ + Beta-Aminopropion Aldehyde -> 2 H+ + NADH + Beta-Alanine in the mitochondrion. Beta-Aminopropion Aldehyde:NAD+ Oxidoreductase, Mitochondrial (EC 1.5.1.12), encoded by ALDH4A1 or ALDH2 or ALDH4A1 or ALDH1B1.
- 2-Oxoglutarate + Beta-Alanine <-> L-Glutamate + 3-Oxopropanoate in the mitochondrion. 3-Aminopropanoate:2-Oxoglutarate Aminotransferase, Mitochondrial (EC 2.6.19.4), encoded by ABAT or ABAT. PMID 15304357.
- H2O + Acryloyl Coenzyme A -> 3-Hydroxypropanoyl Coenzyme A in the mitochondrion. Propenoyl Coenzyme A Hydrolase, Mitochondrial (EC 4.2.1.17), encoded by (ECHS1) or (HADHA and HADHB) or (AUH) or (EHHADH). PMID 8824301. SAB made up name because name in KEGG seemed wrong. in vitro assay
- H2O + Acryloyl Coenzyme A -> 3-Hydroxypropanoyl Coenzyme A in the peroxisome. Propenoyl Coenzyme A Hydrolase, Peroxisomal (EC 4.2.1.17), encoded by EHHADH. PMID 8188243. SAB made up name because name in KEGG seemed wrong
- H+ + L-Aspartate -> CO2 + Beta-Alanine in the cytosol. Aspartate 1-Decarboxylase (EC 4.1.1.15), encoded by GAD1 or GAD1. The E. coli enzyme contains a pyruvoyl group.
- ATP + Beta-Alanine + L-Histidine -> H+ + AMP + Diphosphate + Carnosine in the cytosol. L-Histidine:Beta-Alanine Ligase (AMP-Forming) (EC 6.3.2.11), encoded by CARNS1. PMID 448355, 487087.
- H2O + Carnosine -> Beta-Alanine + L-Histidine in the cytosol. Nalpha- (Beta-Alanyl)-L-Histidine Hydrolase Ir (EC 3.4.13.3), encoded by CNDP1 or CNDP2. PMID 4026801. NAME        Nalpha-(beta-alanyl)-L-histidine hydrolase DEFINITION  Carnosine + H2O <=> beta-Alanine + L-Histidine SAB made irreversible for human
- H2O + Oxygen + Spermine -> Beta-Aminopropion Aldehyde + Hydrogen Peroxide + Spermidine in the cytosol. Non-Specific Polyamine Oxidase (EC 1.5.3.17), no gene assigned.
- H2O + Beta-Aminopropion Aldehyde + NAD+ -> 2 H+ + NADH + Beta-Alanine in the cytosol. Beta-Aminopropion Aldehyde:NAD+ Oxidoreductase (EC 1.2.1.36), encoded by ALDH1A2 or ALDH7A1 or ALDH1A1 or ALDH3A2 or ALDH1A2 or ALDH9A1 or ALDH1A2. PMID 12586697.
- H2O + Beta-Aminopropion Aldehyde + NADP+ -> 2 H+ + NADPH + Beta-Alanine in the cytosol. Aldehyde Dehydrogenase (NAD+) (EC 1.2.1.3), encoded by ALDH3A2 or ALDH2 or ALDH1B1 or ALDH9A1 or ALDH7A1.
- H2O + Oxygen + Spermidine -> Trimethylenediaminium + Hydrogen Peroxide + 4-Aminobutanal in the cytosol. Spermidine: (Acceptor) Oxidoreductase (EC 1.5.99.6), no gene assigned. PMID 10657958.
- Trimethylenediaminium + H2O + Oxygen -> Beta-Aminopropion Aldehyde + Hydrogen Peroxide + Ammonium in the cytosol. 1, 3-Diaminopropane:Oxygen Oxidoreductase (Deaminating) (EC 1.4.3.6), encoded by AOC3 or AOC1 or AOC2 or AOC2. PMID 15035803, 8920635, 9653080.
- H2O + NAD+ + 4-Aminobutanal -> 2 H+ + NADH + 4-Aminobutanoate in the cytosol. Aminobutyraldehyde Dehydrogenase (EC 1.2.1.19), encoded by ALDH9A1. PMID 8786138.